Reactions with no subsystem in Rhodococcus equi 103S (part 1 of 2)
Subsystem of KBase model GCF_000196695.1, a genome-scale metabolic model of Rhodococcus equi 103S. It holds 207 reactions and 298 genes.

- ATP + CoA + fa6 -> PPi + AMP + fa6coa in the cytosol. FACOAL160(ISO) (EC 6.2.1.3), encoded by REQ_RS05460 and REQ_RS10455 and REQ_RS06765 and REQ_RS21045 and REQ_RS13285 and REQ_RS13780 and REQ_RS00455 and REQ_RS09220 and REQ_RS22140 and REQ_RS07240 and REQ_RS07605 and REQ_RS03595 and REQ_RS00995 and REQ_RS17215 and REQ_RS06030 and REQ_RS07705 and REQ_RS18855 and REQ_RS03605 and REQ_RS07320 and REQ_RS03010 and REQ_RS00460 and REQ_RS22275 and REQ_RS03725 and REQ_RS03430 and REQ_RS06940 and REQ_RS21475 and REQ_RS20690 and REQ_RS07000 and REQ_RS19670 and REQ_RS21175 and REQ_RS00330 and REQ_RS19895 and REQ_RS15980 and REQ_RS01995 and REQ_RS21325 and REQ_RS03995 and REQ_RS17740 and REQ_RS21320 and REQ_RS01930 and REQ_RS22860 and REQ_RS21100 and REQ_RS17705 and REQ_RS05240.
- fa6coa + 1-isohexadecanoyl-sn-glycerol 3-phosphate -> CoA + H+ + 1,2-diisohexadecanoyl-sn-glycerol 3-phosphate in the cytosol. isohexadecanoyl-1-acylglycerol-3-phosphate O-acyltransferase (EC 2.3.1.51), encoded by REQ_RS15540 and REQ_RS08190 and REQ_RS13750 and REQ_RS00920.
- CTP + 1,2-diisohexadecanoyl-sn-glycerol 3-phosphate <-> PPi + H+ + CDP-1,2-diisohexadecanoylglycerol in the cytosol. isohexadecanoyl-phosphatidate cytidylyltransferase (EC 2.7.7.41), encoded by REQ_RS08915.
- L-Serine + CDP-1,2-diisohexadecanoylglycerol -> CMP + 2 H+ + Diisohexadecanoylphosphatidylserine in the cytosol. isohexadecanoyl-CDPdiacylglycerol-serine O-phosphatidyltransferase (EC 2.7.8.8), encoded by REQ_RS18985.
- 2 H+ + Diisohexadecanoylphosphatidylserine <-> CO2 + Diisohexadecanoylphosphatidylethanolamine in the cytosol. isohexadecanoyl-phosphatidylserine decarboxylase (EC 4.1.1.65), encoded by REQ_RS18980.
- Glycerol-3-phosphate + CDP-1,2-diisohexadecanoylglycerol <-> CMP + Diisohexadecanoylphosphatidylglycerophosphate in the cytosol. isohexadecanoyl-CDPdiacylglycerol:sn-glycerol-3-phosphate 3-phosphatidyltransferase (EC 2.7.8.5), encoded by REQ_RS12000 and REQ_RS09530 and REQ_RS10180.
- Glycerol-3-phosphate + fa6coa -> CoA + 1-isohexadecanoyl-sn-glycerol 3-phosphate in the cytosol. isohexadecanoyl-glycerol-3-phosphate O-acyltransferase (EC 2.3.1.15), encoded by REQ_RS08195.
- CoA + 2 H+ + 14-methyl-pentadecanoyl-ACP <-> fa6coa + ACP in the cytosol. 14-methyl-pentadecanoyl-ACP:[acyl-carrier-protein] transferase (EC 2.3.1.0), encoded by REQ_RS14185 and REQ_RS03700.
- CoA + Myristoyl-ACP <-> Myristoyl-CoA + ACP in the cytosol. [Acyl-carrier-protein] acetyltransferase, encoded by REQ_RS14185 and REQ_RS03700.
- Glycerol-3-phosphate + Myristoyl-CoA -> CoA + 1-tetradecanoyl-sn-glycerol 3-phosphate in the cytosol. myristoyl-glycerol-3-phosphate O-acyltransferase (EC 2.3.1.15), encoded by REQ_RS08195.
- H+ + Myristoyl-CoA + 1-tetradecanoyl-sn-glycerol 3-phosphate -> CoA + 1,2-ditetradecanoyl-sn-glycerol 3-phosphate in the cytosol. myristoyl-1-acylglycerol-3-phosphate O-acyltransferase (EC 2.3.1.51), encoded by REQ_RS15540 and REQ_RS08190 and REQ_RS13750 and REQ_RS00920.
- CoA + H+ + Octodecanoyl-ACP <-> strcoa + ACP in the cytosol. stearyl-ACP:[acyl-carrier-protein] transferase (EC 2.3.1.3), encoded by REQ_RS14185 and REQ_RS03700.
- H+ + strcoa + 1-octadecanoyl-sn-glycerol 3-phosphate -> CoA + 1,2-dioctadecanoyl-sn-glycerol 3-phosphate in the cytosol. stearoyl-1-acylglycerol-3-phosphate O-acyltransferase (EC 2.3.1.51), encoded by REQ_RS15540 and REQ_RS08190 and REQ_RS13750 and REQ_RS00920.
- CoA + 2 H+ + 13-methyl-tetra-decanoyl-ACP <-> fa3coa + ACP in the cytosol. 13-methyl-tetra-decanoyl-ACP:[acyl-carrier-protein] transferase (EC 2.3.1.0), encoded by REQ_RS14185 and REQ_RS03700.
- Glycerol-3-phosphate + fa3coa -> CoA + 1-isopentadecanoyl-sn-glycerol 3-phosphate in the cytosol. isopentadecanoyl-glycerol-3-phosphate O-acyltransferase (EC 2.3.1.15), encoded by REQ_RS08195.
- fa3coa + 1-isopentadecanoyl-sn-glycerol 3-phosphate -> CoA + H+ + 1,2-diisopentadecanoyl-sn-glycerol 3-phosphate in the cytosol. isopentadecanoyl-1-acylglycerol-3-phosphate O-acyltransferase (EC 2.3.1.51), encoded by REQ_RS15540 and REQ_RS08190 and REQ_RS13750 and REQ_RS00920.
- CTP + 1,2-diisopentadecanoyl-sn-glycerol 3-phosphate <-> PPi + H+ + CDP-1,2-diisopentadecanoylglycerol in the cytosol. isopentadecanoyl-phosphatidate cytidylyltransferase (EC 2.7.7.41), encoded by REQ_RS08915.
- Glycerol-3-phosphate + CDP-1,2-diisopentadecanoylglycerol <-> CMP + Diisopentadecanoylphosphatidylglycerophosphate in the cytosol. isopentadecanoyl-CDPdiacylglycerol:sn-glycerol-3-phosphate 3-phosphatidyltransferase (EC 2.7.8.5), encoded by REQ_RS09530 and REQ_RS12000 and REQ_RS10180.
- L-Serine + CDP-1,2-diisopentadecanoylglycerol -> CMP + 2 H+ + Diisopentadecanoylphosphatidylserine in the cytosol. isopentadecanoyl-CDPdiacylglycerol-serine O-phosphatidyltransferase (EC 2.7.8.8), encoded by REQ_RS18985.
- 2 H+ + Diisopentadecanoylphosphatidylserine <-> CO2 + Diisopentadecanoylphosphatidylethanolamine in the cytosol. isopentadecanoyl-phosphatidylserine decarboxylase (EC 4.1.1.65), encoded by REQ_RS18980.
- 2-Methylbutyryl-CoA + ACP <-> CoA + H+ + 2-methylbutyryl-ACP in the cytosol. 2-methylbutanoyl-CoA:[acyl-carrier-protein] transferase (EC 2.3.1.0), encoded by REQ_RS14185 and REQ_RS03700.
- Malonyl-acyl-carrierprotein- + 2-methylbutyryl-ACP -> CO2 + ACP + 4-methyl-3-oxo-hexanoyl-ACP in the cytosol. 4-methyl-3-oxo-hexanoyl-ACP:malonyl-[acyl-carrier-protein] C-acyltransferase (decarboxylating) (EC 2.3.1.0), encoded by REQ_RS20030 and REQ_RS13955 and REQ_RS14195.
- Isobutyryl-CoA + ACP <-> CoA + H+ + isobutyryl-ACP in the cytosol. 2-methylpropionyl-CoA:[acyl-carrier-protein] transferase (EC 2.3.1.0), encoded by REQ_RS14185 and REQ_RS03700.
- Malonyl-acyl-carrierprotein- + isobutyryl-ACP -> CO2 + ACP + 4-methyl-3-oxo-pentanoyl-ACP in the cytosol. 2-methylpropionyl-ACP:malonyl-[acyl-carrier-protein] C-acyltransferase (decarboxylating) (EC 2.3.1.0), encoded by REQ_RS13955 and REQ_RS20030 and REQ_RS14195.
- CoA + 2 H+ + 14-methyl-hexa-decanoyl-ACP <-> fa12coa + ACP in the cytosol. 14-methyl-hexa-decanoyl-ACP:[acyl-carrier-protein] transferase (EC 2.3.1.0), encoded by REQ_RS14185 and REQ_RS03700.
- fa12coa + 1-anteisoheptadecanoyl-sn-glycerol 3-phosphate -> CoA + H+ + 1,2-dianteisoheptadecanoyl-sn-glycerol 3-phosphate in the cytosol. anteisoheptadecanoyl-1-acylglycerol-3-phosphate O-acyltransferase (EC 2.3.1.51), encoded by REQ_RS15540 and REQ_RS08190 and REQ_RS13750 and REQ_RS00920.
- CTP + 1,2-dianteisoheptadecanoyl-sn-glycerol 3-phosphate <-> PPi + H+ + CDP-1,2-dianteisoheptadecanoylglycerol in the cytosol. anteisoheptadecanoyl-phosphatidate cytidylyltransferase (EC 2.7.7.41), encoded by REQ_RS08915.
- L-Serine + CDP-1,2-dianteisoheptadecanoylglycerol -> CMP + 2 H+ + Dianteisoheptadecanoylphosphatidylserine in the cytosol. anteisoheptadecanoyl-CDPdiacylglycerol-serine O-phosphatidyltransferase (EC 2.7.8.8), encoded by REQ_RS18985.
- 2 H+ + Dianteisoheptadecanoylphosphatidylserine <-> CO2 + Dianteisoheptadecanoylphosphatidylethanolamine in the cytosol. anteisoheptadecanoyl-phosphatidylserine decarboxylase (EC 4.1.1.65), encoded by REQ_RS18980.
- 35.5403 H2O + 40.1102 ATP + 0.00309647 NAD + 0.00309647 NADP + 0.00309647 CoA + 0.00309647 FAD + 0.00309647 Pyridoxal phosphate + 0.00309647 S-Adenosyl-L-methionine + 0.219088 L-Glutamate + 0.00309647 Heme + 0.00309647 Mn2+ + 0.50987 Glycine + 0.00309647 Zn2+ + 0.427934 L-Alanine + 0.135407 GTP + 0.285438 L-Lysine + 0.200831 L-Aspartate + 0.00309647 GSH + 0.00309647 Sulfate + 0.246697 L-Arginine + 0.0841036 CTP + 0.219088 L-Glutamine + 0.179456 L-Serine + 0.00309647 TPP + 0.00309647 Cu2+ + 0.127801 L-Methionine + 0.0908319 UTP + 0.00309647 Ca2+ + 0.0472019 L-Tryptophan + 0.154519 L-Phenylalanine + 0.120677 L-Tyrosine + 0.0761465 L-Cysteine + 0.00309647 Tetrahydrofolate + 0.00309647 Cl- + 0.375389 L-Leucine + 0.00999496 dATP + 0.00309647 Putrescine + 0.0792636 L-Histidine + 0.184355 L-Proline + 0.200831 L-Asparagine + 0.00309647 Co2+ + 0.352233 L-Valine + 0.211073 L-Threonine + 0.00309647 Calomide + 0.00309647 10-Formyltetrahydrofolate + 0.00309647 K+ + 0.00309647 Riboflavin + 0.0220402 dGTP + 0.00309647 Mg + 0.00309647 Spermidine + 0.241799 L-Isoleucine + 0.00309647 5-Methyltetrahydrofolate + 0.0220402 dCTP + 0.00999496 TTP + 0.00309647 Siroheme + 0.0250106 Bactoprenyl diphosphate + 0.00309647 Fe2+ + 0.00309647 fe3 + 0.00309647 ACP + 0.00309647 2-Demethylmenaquinone 8 + 0.0250106 core oligosaccharide lipid A + 0.00309647 Menaquinone 8 + 0.010648 phosphatidylethanolamine dioctadecanoyl + 0.010648 Phosphatidylglycerol dioctadecanoyl + 0.00309647 Ubiquinone-8 + 0.0250106 Peptidoglycan polymer (n subunits) + 0.010648 Diisoheptadecanoylphosphatidylethanolamine + 0.010648 Dianteisoheptadecanoylphosphatidylethanolamine + 0.010648 Diisoheptadecanoylphosphatidylglycerol + 0.010648 Dianteisoheptadecanoylphosphatidylglycerol + 0.010648 Stearoylcardiolipin (B. subtilis) + 0.010648 Isoheptadecanoylcardiolipin (B. subtilis) + 0.010648 Anteisoheptadecanoylcardiolipin (B. subtilis) + Protein biosynthesis + DNA replication + RNA transcription -> 40 ADP + 39.9969 Phosphate + 0.484588 PPi + 40 H+ + 0.00309647 Dimethylbenzimidazole + 0.00309647 Cobinamide + Biomass + 0.00309647 apo-ACP + 0.0250106 Peptidoglycan polymer (n-1 subunits) in the cytosol. GramNegativeBiomass auto biomass, no gene assigned.
- Undecaprenyl-diphospho-N-acetylmuramoyl--N-acetylglucosamine-L-ala-D-glu-meso-2-6-diaminopimeloyl-D-ala-D-ala + Peptidoglycan polymer (n-1 subunits) <-> Bactoprenyl diphosphate + Peptidoglycan polymer (n subunits) in the cytosol. Peptidoglycan subunit synthesis, encoded by REQ_RS22760 and REQ_RS22690 and REQ_RS22785.
- Glycerol-3-phosphate + CDP-1,2-dianteisoheptadecanoylglycerol <-> CMP + Dianteisoheptadecanoylphosphatidylglycerophosphate in the cytosol. anteisoheptadecanoyl-CDPdiacylglycerol:sn-glycerol-3-phosphate 3-phosphatidyltransferase (EC 2.7.8.5), encoded by REQ_RS09530 and REQ_RS12000 and REQ_RS10180.
- H2O + Dianteisoheptadecanoylphosphatidylglycerophosphate -> Phosphate + H+ + Dianteisoheptadecanoylphosphatidylglycerol in the cytosol. anteisoheptadecanoyl-Phosphatidylglycerophosphate phosphohydrolase (EC 3.1.3.27), no gene assigned.
- 2 Dianteisoheptadecanoylphosphatidylglycerol -> Glycerol + Anteisoheptadecanoylcardiolipin (B. subtilis) in the cytosol. anteisoheptadecanoyl-cardiolipin synthase, no gene assigned.
- Glycerol-3-phosphate + fa12coa -> CoA + 1-anteisoheptadecanoyl-sn-glycerol 3-phosphate in the cytosol. anteisoheptadecanoyl-glycerol-3-phosphate O-acyltransferase (EC 2.3.1.15), encoded by REQ_RS08195.
- CoA + 2 H+ + 12-methyl-tetra-decanoyl-ACP <-> fa4coa + ACP in the cytosol. 12-methyl-tetra-decanoyl-ACP:[acyl-carrier-protein] transferase (EC 2.3.1.0), encoded by REQ_RS14185 and REQ_RS03700.
- Glycerol-3-phosphate + fa4coa -> CoA + 1-anteisopentadecanoyl-sn-glycerol 3-phosphate in the cytosol. anteisopentadecanoyl-glycerol-3-phosphate O-acyltransferase (EC 2.3.1.15), encoded by REQ_RS08195.
- fa4coa + 1-anteisopentadecanoyl-sn-glycerol 3-phosphate -> CoA + H+ + 1,2-dianteisopentadecanoyl-sn-glycerol 3-phosphate in the cytosol. anteisopentadecanoyl-1-acylglycerol-3-phosphate O-acyltransferase (EC 2.3.1.51), encoded by REQ_RS15540 and REQ_RS08190 and REQ_RS13750 and REQ_RS00920.
- CTP + 1,2-dianteisopentadecanoyl-sn-glycerol 3-phosphate <-> PPi + H+ + CDP-1,2-dianteisopentadecanoylglycerol in the cytosol. anteisopentadecanoyl-phosphatidate cytidylyltransferase (EC 2.7.7.41), encoded by REQ_RS08915.
- L-Serine + CDP-1,2-dianteisopentadecanoylglycerol -> CMP + 2 H+ + Dianteisopentadecanoylphosphatidylserine in the cytosol. anteisopentadecanoyl-CDPdiacylglycerol-serine O-phosphatidyltransferase (EC 2.7.8.8), encoded by REQ_RS18985.
- 2 H+ + Dianteisopentadecanoylphosphatidylserine <-> CO2 + Dianteisopentadecanoylphosphatidylethanolamine in the cytosol. anteisopentadecanoyl-phosphatidylserine decarboxylase (EC 4.1.1.65), encoded by REQ_RS18980.
- Glycerol-3-phosphate + CDP-1,2-dianteisopentadecanoylglycerol <-> CMP + Dianteisopentadecanoylphosphatidylglycerophosphate in the cytosol. anteisopentadecanoyl-CDPdiacylglycerol:sn-glycerol-3-phosphate 3-phosphatidyltransferase (EC 2.7.8.5), encoded by REQ_RS12000 and REQ_RS09530 and REQ_RS10180.
- CoA + 2 H+ + 12-methyl-tridecanoyl-ACP <-> fa1coa + ACP in the cytosol. 12-methyl-tridecanoyl-ACP:[acyl-carrier-protein] transferase (EC 2.3.1.0), encoded by REQ_RS14185 and REQ_RS03700.
- fa1coa + 1-isotetradecanoyl-sn-glycerol 3-phosphate -> CoA + H+ + 1,2-diisotetradecanoyl-sn-glycerol 3-phosphate in the cytosol. isotetradecanoyl-1-acylglycerol-3-phosphate O-acyltransferase (EC 2.3.1.51), encoded by REQ_RS15540 and REQ_RS08190 and REQ_RS13750 and REQ_RS00920.
- CTP + 1,2-diisotetradecanoyl-sn-glycerol 3-phosphate <-> PPi + H+ + CDP-1,2-diisotetradecanoylglycerol in the cytosol. isotetradecanoyl-phosphatidate cytidylyltransferase (EC 2.7.7.41), encoded by REQ_RS08915.
- L-Serine + CDP-1,2-diisotetradecanoylglycerol -> CMP + 2 H+ + Diisotetradecanoylphosphatidylserine in the cytosol. isotetradecanoyl-CDPdiacylglycerol-serine O-phosphatidyltransferase (EC 2.7.8.8), encoded by REQ_RS18985.
- 2 H+ + Diisotetradecanoylphosphatidylserine <-> CO2 + Diisotetradecanoylphosphatidylethanolamine in the cytosol. isotetradecanoyl-phosphatidylserine decarboxylase (EC 4.1.1.65), encoded by REQ_RS18980.
- Glycerol-3-phosphate + CDP-1,2-diisotetradecanoylglycerol <-> CMP + Diisotetradecanoylphosphatidylglycerophosphate in the cytosol. isotetradecanoyl-CDPdiacylglycerol:sn-glycerol-3-phosphate 3-phosphatidyltransferase (EC 2.7.8.5), encoded by REQ_RS09530 and REQ_RS12000 and REQ_RS10180.
- Glycerol-3-phosphate + fa1coa -> CoA + 1-isotetradecanoyl-sn-glycerol 3-phosphate in the cytosol. isotetradecanoyl-glycerol-3-phosphate O-acyltransferase (EC 2.3.1.15), encoded by REQ_RS08195.
- CoA + 2 H+ + 15-methyl-hexa-decanoyl-ACP <-> fa11coa + ACP in the cytosol. 15-methyl-hexa-decanoyl-ACP:[acyl-carrier-protein] transferase (EC 2.3.1.0), encoded by REQ_RS14185 and REQ_RS03700.
- Glycerol-3-phosphate + fa11coa -> CoA + 1-isoheptadecanoyl-sn-glycerol 3-phosphate in the cytosol. isoheptadecanoyl-glycerol-3-phosphate O-acyltransferase (EC 2.3.1.15), encoded by REQ_RS08195.
- fa11coa + 1-isoheptadecanoyl-sn-glycerol 3-phosphate -> CoA + H+ + 1,2-diisoheptadecanoyl-sn-glycerol 3-phosphate in the cytosol. isoheptadecanoyl-1-acylglycerol-3-phosphate O-acyltransferase (EC 2.3.1.51), encoded by REQ_RS15540 and REQ_RS08190 and REQ_RS13750 and REQ_RS00920.
- CTP + 1,2-diisoheptadecanoyl-sn-glycerol 3-phosphate <-> PPi + H+ + CDP-1,2-diisoheptadecanoylglycerol in the cytosol. isoheptadecanoyl-phosphatidate cytidylyltransferase (EC 2.7.7.41), encoded by REQ_RS08915.
- L-Serine + CDP-1,2-diisoheptadecanoylglycerol -> CMP + 2 H+ + Diisoheptadecanoylphosphatidylserine in the cytosol. isoheptadecanoyl-CDPdiacylglycerol-serine O-phosphatidyltransferase (EC 2.7.8.8), encoded by REQ_RS18985.
- 2 H+ + Diisoheptadecanoylphosphatidylserine <-> CO2 + Diisoheptadecanoylphosphatidylethanolamine in the cytosol. isoheptadecanoyl-phosphatidylserine decarboxylase (EC 4.1.1.65), encoded by REQ_RS18980.
- Glycerol-3-phosphate + CDP-1,2-diisoheptadecanoylglycerol <-> CMP + Diisoheptadecanoylphosphatidylglycerophosphate in the cytosol. isoheptadecanoyl-CDPdiacylglycerol:sn-glycerol-3-phosphate 3-phosphatidyltransferase (EC 2.7.8.5), encoded by REQ_RS12000 and REQ_RS09530 and REQ_RS10180.
- H2O + Diisoheptadecanoylphosphatidylglycerophosphate -> Phosphate + H+ + Diisoheptadecanoylphosphatidylglycerol in the cytosol. isoheptadecanoyl-Phosphatidylglycerophosphate phosphohydrolase (EC 3.1.3.27), no gene assigned.
- 2 Diisoheptadecanoylphosphatidylglycerol -> Glycerol + Isoheptadecanoylcardiolipin (B. subtilis) in the cytosol. isoheptadecanoyl-cardiolipin synthase, no gene assigned.
- Isovaleryl-CoA + ACP <-> CoA + H+ + isovaleryl-ACP in the cytosol. 3-methylbutanoyl-CoA:[acyl-carrier-protein] transferase (EC 2.3.1.0), encoded by REQ_RS14185 and REQ_RS03700.
- Malonyl-acyl-carrierprotein- + isovaleryl-ACP -> CO2 + ACP + 5-methyl-3-oxo-hexanoyl-ACP in the cytosol. 3-methylbutanoyl-ACP:malonyl-[acyl-carrier-protein] C-acyltransferase (decarboxylating) (EC 2.3.1.0), encoded by REQ_RS13955 and REQ_RS20030 and REQ_RS14195.
- NADPH + H+ + 5-methyl-3-oxo-hexanoyl-ACP <-> NADP + 5-methyl-3-hydroxy-hexanoyl-ACP in the cytosol. 5-methyl-3-oxo-hexanoyl-ACP:NADP+ oxidoreductase (EC 1.1.1.0), encoded by REQ_RS00550 and REQ_RS22080 and REQ_RS10960 and REQ_RS03230 and REQ_RS13425 and REQ_RS21565 and REQ_RS01125 and REQ_RS12600 and REQ_RS03280 and REQ_RS20080 and REQ_RS11020 and REQ_RS02090 and REQ_RS22905 and REQ_RS01490 and REQ_RS21715 and REQ_RS03440 and REQ_RS12970 and REQ_RS04400 and REQ_RS21960 and REQ_RS03220 and REQ_RS10360 and REQ_RS21545 and REQ_RS19475 and REQ_RS14800 and REQ_RS21775 and REQ_RS00430 and REQ_RS02745 and REQ_RS21870 and REQ_RS22865 and REQ_RS01700 and REQ_RS12500 and REQ_RS17775 and REQ_RS07490 and REQ_RS21105 and REQ_RS07530 and REQ_RS21710 and REQ_RS21360 and REQ_RS21485 and REQ_RS03395 and REQ_RS18325 and REQ_RS19685 and REQ_RS04360 and REQ_RS06715.
- 5-methyl-3-hydroxy-hexanoyl-ACP -> H2O + 5-methyl-trans-hex-2-enoyl-ACP in the cytosol. 5-methyl-3-hydroxy-hexanoyl-ACP hydro-lyase (EC 4.2.1.0), no gene assigned.
- NADH + H+ + 5-methyl-trans-hex-2-enoyl-ACP -> NAD + 5-methyl-hexanoyl-ACP in the cytosol. 5-methyl-trans-hex-2-enoyl-ACP:NAD+ oxidoreductase (A-specific) (EC 1.3.1.0), encoded by REQ_RS11025.
- Malonyl-acyl-carrierprotein- + 5-methyl-hexanoyl-ACP -> CO2 + ACP + 7-methyl-3-oxo-octanoyl-ACP in the cytosol. 5-methyl-hexanoyl-ACP:malonyl-[acyl-carrier-protein] C-acyltransferase (decarboxylating) (EC 2.3.1.0), encoded by REQ_RS13955 and REQ_RS20030 and REQ_RS14195.
- NADPH + H+ + 7-methyl-3-oxo-octanoyl-ACP <-> NADP + 7-methyl-3-hydroxy-octanoyl-ACP in the cytosol. 7-methyl-3-oxo-octanoyl-ACP:NADP+ oxidoreductase (EC 1.1.1.0), encoded by REQ_RS00550 and REQ_RS22080 and REQ_RS10960 and REQ_RS03230 and REQ_RS21565 and REQ_RS13425 and REQ_RS01125 and REQ_RS12600 and REQ_RS03280 and REQ_RS20080 and REQ_RS11020 and REQ_RS21715 and REQ_RS22905 and REQ_RS01490 and REQ_RS02090 and REQ_RS12970 and REQ_RS03440 and REQ_RS04400 and REQ_RS21960 and REQ_RS03220 and REQ_RS10360 and REQ_RS21545 and REQ_RS19475 and REQ_RS14800 and REQ_RS00430 and REQ_RS21775 and REQ_RS02745 and REQ_RS22865 and REQ_RS21870 and REQ_RS01700 and REQ_RS12500 and REQ_RS17775 and REQ_RS07490 and REQ_RS21105 and REQ_RS07530 and REQ_RS21710 and REQ_RS21360 and REQ_RS21485 and REQ_RS03395 and REQ_RS18325 and REQ_RS19685 and REQ_RS04360 and REQ_RS06715.
- 7-methyl-3-hydroxy-octanoyl-ACP -> H2O + 7-methyl-trans-oct-2-enoyl-ACP in the cytosol. 7-methyl-3-hydroxy-octanoyl-ACP hydro-lyase (EC 4.2.1.0), no gene assigned.
- NADH + H+ + 7-methyl-trans-oct-2-enoyl-ACP -> NAD + 7-methyl-octanoyl-ACP in the cytosol. 7-methyl-trans-oct-2-enoyl-ACP:NAD+ oxidoreductase (A-specific) (EC 1.3.1.0), encoded by REQ_RS11025.
- Malonyl-acyl-carrierprotein- + 7-methyl-octanoyl-ACP -> CO2 + ACP + 9-methyl-3-oxo-decanoyl-ACP in the cytosol. 7-methyl-octanoyl-ACP:malonyl-[acyl-carrier-protein] C-acyltransferase (decarboxylating) (EC 2.3.1.0), encoded by REQ_RS20030 and REQ_RS13955 and REQ_RS14195.
- NADPH + H+ + 9-methyl-3-oxo-decanoyl-ACP <-> NADP + 9-methyl-3-hydroxy-decanoyl-ACP in the cytosol. 9-methyl-3-oxo-decanoyl-ACP:NADP+ oxidoreductase (EC 1.1.1.0), encoded by REQ_RS00550 and REQ_RS22080 and REQ_RS10960 and REQ_RS03230 and REQ_RS13425 and REQ_RS21565 and REQ_RS01125 and REQ_RS12600 and REQ_RS03280 and REQ_RS20080 and REQ_RS11020 and REQ_RS02090 and REQ_RS22905 and REQ_RS01490 and REQ_RS21715 and REQ_RS03440 and REQ_RS12970 and REQ_RS04400 and REQ_RS21960 and REQ_RS03220 and REQ_RS10360 and REQ_RS21545 and REQ_RS19475 and REQ_RS14800 and REQ_RS00430 and REQ_RS21775 and REQ_RS02745 and REQ_RS21870 and REQ_RS22865 and REQ_RS01700 and REQ_RS12500 and REQ_RS17775 and REQ_RS07490 and REQ_RS21105 and REQ_RS07530 and REQ_RS21710 and REQ_RS21360 and REQ_RS21485 and REQ_RS03395 and REQ_RS18325 and REQ_RS19685 and REQ_RS04360 and REQ_RS06715.
- 9-methyl-3-hydroxy-decanoyl-ACP -> H2O + 9-methyl-trans-dec-2-enoyl-ACP in the cytosol. 9-methyl-3-hydroxy-decanoyl-ACP hydro-lyase (EC 4.2.1.0), no gene assigned.
- NADH + H+ + 9-methyl-trans-dec-2-enoyl-ACP -> NAD + 9-methyl-decanoyl-ACP in the cytosol. 9-methyl-trans-dec-2-enoyl-ACP:NAD+ oxidoreductase (A-specific) (EC 1.3.1.0), encoded by REQ_RS11025.
- Malonyl-acyl-carrierprotein- + 9-methyl-decanoyl-ACP -> CO2 + ACP + 11-methyl-3-oxo-dodecanoyl-ACP in the cytosol. 9-methyl-decanoyl-ACP:malonyl-[acyl-carrier-protein] C-acyltransferase (decarboxylating) (EC 2.3.1.0), encoded by REQ_RS13955 and REQ_RS20030 and REQ_RS14195.
- NADPH + H+ + 11-methyl-3-oxo-dodecanoyl-ACP <-> NADP + 11-methyl-3-hydroxy-dodecanoyl-ACP in the cytosol. 11-methyl-3-oxo-dodecanoyl-ACP:NADP+ oxidoreductase (EC 1.1.1.0), encoded by REQ_RS00550 and REQ_RS22080 and REQ_RS10960 and REQ_RS03230 and REQ_RS21565 and REQ_RS13425 and REQ_RS01125 and REQ_RS12600 and REQ_RS03280 and REQ_RS20080 and REQ_RS11020 and REQ_RS22905 and REQ_RS02090 and REQ_RS01490 and REQ_RS21715 and REQ_RS03440 and REQ_RS12970 and REQ_RS04400 and REQ_RS21960 and REQ_RS03220 and REQ_RS10360 and REQ_RS21545 and REQ_RS19475 and REQ_RS14800 and REQ_RS00430 and REQ_RS21775 and REQ_RS02745 and REQ_RS21870 and REQ_RS22865 and REQ_RS01700 and REQ_RS12500 and REQ_RS17775 and REQ_RS07490 and REQ_RS21105 and REQ_RS07530 and REQ_RS21710 and REQ_RS21360 and REQ_RS21485 and REQ_RS03395 and REQ_RS18325 and REQ_RS19685 and REQ_RS04360 and REQ_RS06715.
- 11-methyl-3-hydroxy-dodecanoyl-ACP -> H2O + 11-methyl-trans-dodec-2-enoyl-ACP in the cytosol. 11-methyl-3-hydroxy-dodecanoyl-ACP hydro-lyase (EC 4.2.1.0), no gene assigned.
- NADH + H+ + 11-methyl-trans-dodec-2-enoyl-ACP -> NAD + 11-methyl-dodecanoyl-ACP in the cytosol. 11-methyl-trans-dodec-2-enoyl-ACP:NAD+ oxidoreductase (A-specific) (EC 1.3.1.0), encoded by REQ_RS11025.
- Malonyl-acyl-carrierprotein- + 11-methyl-dodecanoyl-ACP -> CO2 + ACP + 13-methyl-3-oxo-tetra-decanoyl-ACP in the cytosol. 11-methyl-dodecanoyl-ACP:malonyl-[acyl-carrier-protein] C-acyltransferase (decarboxylating) (EC 2.3.1.0), encoded by REQ_RS20030 and REQ_RS13955 and REQ_RS14195.
- NADPH + H+ + 13-methyl-3-oxo-tetra-decanoyl-ACP <-> NADP + 13-methyl-3-hydroxy-tetra-decanoyl-ACP in the cytosol. 13-methyl-3-oxo-tetra-decanoyl-ACP:NADP+ oxidoreductase (EC 1.1.1.0), encoded by REQ_RS00550 and REQ_RS22080 and REQ_RS10960 and REQ_RS03230 and REQ_RS13425 and REQ_RS21565 and REQ_RS01125 and REQ_RS12600 and REQ_RS03280 and REQ_RS20080 and REQ_RS11020 and REQ_RS21715 and REQ_RS02090 and REQ_RS01490 and REQ_RS22905 and REQ_RS12970 and REQ_RS03440 and REQ_RS04400 and REQ_RS21960 and REQ_RS03220 and REQ_RS10360 and REQ_RS21545 and REQ_RS19475 and REQ_RS14800 and REQ_RS00430 and REQ_RS21775 and REQ_RS02745 and REQ_RS22865 and REQ_RS21870 and REQ_RS01700 and REQ_RS12500 and REQ_RS17775 and REQ_RS07490 and REQ_RS21105 and REQ_RS07530 and REQ_RS21710 and REQ_RS21360 and REQ_RS21485 and REQ_RS03395 and REQ_RS18325 and REQ_RS19685 and REQ_RS04360 and REQ_RS06715.
- 13-methyl-3-hydroxy-tetra-decanoyl-ACP -> H2O + 13-methyl-trans-tetra-dec-2-enoyl-ACP in the cytosol. 13-methyl-3-hydroxy-tetra-decanoyl-ACP hydro-lyase (EC 4.2.1.0), no gene assigned.
- NADH + H+ + 13-methyl-trans-tetra-dec-2-enoyl-ACP -> NAD + 13-methyl-tetra-decanoyl-ACP in the cytosol. 13-methyl-trans-tetra-dec-2-enoyl-ACP:NAD+ oxidoreductase (A-specific) (EC 1.3.1.0), encoded by REQ_RS11025.
- Malonyl-acyl-carrierprotein- + 13-methyl-tetra-decanoyl-ACP -> CO2 + ACP + 15-methyl-3-oxo-hexa-decanoyl-ACP in the cytosol. 13-methyl-tetra-decanoyl-ACP:malonyl-[acyl-carrier-protein] C-acyltransferase (decarboxylating) (EC 2.3.1.0), encoded by REQ_RS13955 and REQ_RS20030 and REQ_RS14195.
- NADPH + H+ + 15-methyl-3-oxo-hexa-decanoyl-ACP <-> NADP + 15-methyl-3-hydroxy-hexa-decanoyl-ACP in the cytosol. 15-methyl-3-oxo-hexa-decanoyl-ACP:NADP+ oxidoreductase (EC 1.1.1.0), encoded by REQ_RS00550 and REQ_RS22080 and REQ_RS10960 and REQ_RS03230 and REQ_RS21565 and REQ_RS13425 and REQ_RS01125 and REQ_RS12600 and REQ_RS03280 and REQ_RS20080 and REQ_RS11020 and REQ_RS21715 and REQ_RS22905 and REQ_RS01490 and REQ_RS02090 and REQ_RS12970 and REQ_RS03440 and REQ_RS04400 and REQ_RS21960 and REQ_RS03220 and REQ_RS10360 and REQ_RS21545 and REQ_RS19475 and REQ_RS14800 and REQ_RS00430 and REQ_RS21775 and REQ_RS02745 and REQ_RS22865 and REQ_RS21870 and REQ_RS01700 and REQ_RS12500 and REQ_RS17775 and REQ_RS07490 and REQ_RS21105 and REQ_RS07530 and REQ_RS21710 and REQ_RS21360 and REQ_RS21485 and REQ_RS03395 and REQ_RS18325 and REQ_RS19685 and REQ_RS04360 and REQ_RS06715.
- 15-methyl-3-hydroxy-hexa-decanoyl-ACP -> H2O + 15-methyl-trans-hexa-dec-2-enoyl-ACP in the cytosol. 15-methyl-3-hydroxy-hexa-decanoyl-ACP hydro-lyase (EC 4.2.1.0), no gene assigned.
- NADH + H+ + 15-methyl-trans-hexa-dec-2-enoyl-ACP -> NAD + 15-methyl-hexa-decanoyl-ACP in the cytosol. 15-methyl-trans-hexa-dec-2-enoyl-ACP:NAD+ oxidoreductase (A-specific) (EC 1.3.1.0), encoded by REQ_RS11025.
- NADPH + H+ + 4-methyl-3-oxo-pentanoyl-ACP <-> NADP + 4-methyl-3-hydroxy-pentanoyl-ACP in the cytosol. 4-methyl-3-oxo-pentanoyl-ACP:NADP+ oxidoreductase (EC 1.1.1.0), encoded by REQ_RS00550 and REQ_RS22080 and REQ_RS10960 and REQ_RS03230 and REQ_RS21565 and REQ_RS13425 and REQ_RS01125 and REQ_RS12600 and REQ_RS03280 and REQ_RS20080 and REQ_RS11020 and REQ_RS22905 and REQ_RS02090 and REQ_RS01490 and REQ_RS21715 and REQ_RS03440 and REQ_RS12970 and REQ_RS04400 and REQ_RS21960 and REQ_RS03220 and REQ_RS10360 and REQ_RS21545 and REQ_RS19475 and REQ_RS14800 and REQ_RS00430 and REQ_RS21775 and REQ_RS02745 and REQ_RS21870 and REQ_RS22865 and REQ_RS01700 and REQ_RS12500 and REQ_RS17775 and REQ_RS07490 and REQ_RS21105 and REQ_RS07530 and REQ_RS21710 and REQ_RS21360 and REQ_RS21485 and REQ_RS03395 and REQ_RS18325 and REQ_RS19685 and REQ_RS04360 and REQ_RS06715.
- NADPH + H+ + 4-methyl-3-oxo-hexanoyl-ACP <-> NADP + 4-methyl-3-hydroxy-hexanoyl-ACP in the cytosol. 4-methyl-3-oxo-hexanoyl-ACP:NADP+ oxidoreductase (EC 1.1.1.0), encoded by REQ_RS00550 and REQ_RS22080 and REQ_RS10960 and REQ_RS03230 and REQ_RS13425 and REQ_RS21565 and REQ_RS01125 and REQ_RS12600 and REQ_RS03280 and REQ_RS20080 and REQ_RS11020 and REQ_RS02090 and REQ_RS22905 and REQ_RS01490 and REQ_RS21715 and REQ_RS03440 and REQ_RS12970 and REQ_RS04400 and REQ_RS21960 and REQ_RS03220 and REQ_RS10360 and REQ_RS21545 and REQ_RS19475 and REQ_RS14800 and REQ_RS21775 and REQ_RS00430 and REQ_RS02745 and REQ_RS21870 and REQ_RS22865 and REQ_RS01700 and REQ_RS12500 and REQ_RS17775 and REQ_RS07490 and REQ_RS21105 and REQ_RS07530 and REQ_RS21710 and REQ_RS21360 and REQ_RS21485 and REQ_RS03395 and REQ_RS18325 and REQ_RS19685 and REQ_RS04360 and REQ_RS06715.
- 4-methyl-3-hydroxy-hexanoyl-ACP -> H2O + 4-methyl-trans-hex-2-enoyl-ACP in the cytosol. 4-methyl-3-hydroxy-hexanoyl-ACP hydro-lyase (EC 4.2.1.0), no gene assigned.
- NADH + H+ + 4-methyl-trans-hex-2-enoyl-ACP -> NAD + 4-methyl-hexanoyl-ACP in the cytosol. 4-methyl-trans-hex-2-enoyl-ACP:NAD+ oxidoreductase (A-specific) (EC 1.3.1.0), encoded by REQ_RS11025.
- Malonyl-acyl-carrierprotein- + 4-methyl-hexanoyl-ACP -> CO2 + ACP + 6-methyl-3-oxo-octanoyl-ACP in the cytosol. 4-methyl-hexanoyl-ACP:malonyl-[acyl-carrier-protein] C-acyltransferase (decarboxylating) (EC 2.3.1.0), encoded by REQ_RS13955 and REQ_RS20030 and REQ_RS14195.
- NADPH + H+ + 6-methyl-3-oxo-octanoyl-ACP <-> NADP + 6-methyl-3-hydroxy-octanoyl-ACP in the cytosol. 6-methyl-3-oxo-octanoyl-ACP:NADP+ oxidoreductase (EC 1.1.1.0), encoded by REQ_RS00550 and REQ_RS22080 and REQ_RS10960 and REQ_RS03230 and REQ_RS13425 and REQ_RS21565 and REQ_RS01125 and REQ_RS12600 and REQ_RS03280 and REQ_RS20080 and REQ_RS11020 and REQ_RS02090 and REQ_RS22905 and REQ_RS01490 and REQ_RS21715 and REQ_RS03440 and REQ_RS12970 and REQ_RS04400 and REQ_RS21960 and REQ_RS03220 and REQ_RS10360 and REQ_RS21545 and REQ_RS19475 and REQ_RS14800 and REQ_RS21775 and REQ_RS00430 and REQ_RS02745 and REQ_RS21870 and REQ_RS22865 and REQ_RS01700 and REQ_RS12500 and REQ_RS17775 and REQ_RS07490 and REQ_RS21105 and REQ_RS07530 and REQ_RS21710 and REQ_RS21360 and REQ_RS21485 and REQ_RS03395 and REQ_RS18325 and REQ_RS19685 and REQ_RS04360 and REQ_RS06715.
- 6-methyl-3-hydroxy-octanoyl-ACP -> H2O + 6-methyl-trans-oct-2-enoyl-ACP in the cytosol. 6-methyl-3-hydroxy-octanoyl-ACP hydro-lyase (EC 4.2.1.0), no gene assigned.
- NADH + H+ + 6-methyl-trans-oct-2-enoyl-ACP -> NAD + 6-methyl-octanoyl-ACP in the cytosol. 6-methyl-trans-oct-2-enoyl-ACP:NAD+ oxidoreductase (A-specific) (EC 1.3.1.0), encoded by REQ_RS11025.
- Malonyl-acyl-carrierprotein- + 6-methyl-octanoyl-ACP -> CO2 + ACP + 8-methyl-3-oxo-decanoyl-ACP in the cytosol. 6-methyl-octanoyl-ACP:malonyl-[acyl-carrier-protein] C-acyltransferase (decarboxylating) (EC 2.3.1.0), encoded by REQ_RS13955 and REQ_RS20030 and REQ_RS14195.
- NADPH + H+ + 8-methyl-3-oxo-decanoyl-ACP <-> NADP + 8-methyl-3-hydroxy-decanoyl-ACP in the cytosol. 8-methyl-3-oxo-decanoyl-ACP:NADP+ oxidoreductase (EC 1.1.1.0), encoded by REQ_RS00550 and REQ_RS22080 and REQ_RS10960 and REQ_RS03230 and REQ_RS13425 and REQ_RS21565 and REQ_RS01125 and REQ_RS12600 and REQ_RS03280 and REQ_RS20080 and REQ_RS11020 and REQ_RS21715 and REQ_RS02090 and REQ_RS22905 and REQ_RS01490 and REQ_RS12970 and REQ_RS03440 and REQ_RS04400 and REQ_RS21960 and REQ_RS03220 and REQ_RS10360 and REQ_RS21545 and REQ_RS19475 and REQ_RS14800 and REQ_RS00430 and REQ_RS21775 and REQ_RS02745 and REQ_RS22865 and REQ_RS21870 and REQ_RS01700 and REQ_RS12500 and REQ_RS17775 and REQ_RS07490 and REQ_RS21105 and REQ_RS07530 and REQ_RS21710 and REQ_RS21360 and REQ_RS21485 and REQ_RS03395 and REQ_RS18325 and REQ_RS19685 and REQ_RS04360 and REQ_RS06715.
- 8-methyl-3-hydroxy-decanoyl-ACP -> H2O + 8-methyl-trans-dec-2-enoyl-ACP in the cytosol. 8-methyl-3-hydroxy-decanoyl-ACP hydro-lyase (EC 4.2.1.0), no gene assigned.
- NADH + H+ + 8-methyl-trans-dec-2-enoyl-ACP -> NAD + 8-methyl-decanoyl-ACP in the cytosol. 8-methyl-trans-dec-2-enoyl-ACP:NAD+ oxidoreductase (A-specific) (EC 1.3.1.0), encoded by REQ_RS11025.
- Malonyl-acyl-carrierprotein- + 8-methyl-decanoyl-ACP -> CO2 + ACP + 10-methyl-3-oxo-dodecanoyl-ACP in the cytosol. 8-methyl-decanoyl-ACP:malonyl-[acyl-carrier-protein] C-acyltransferase (decarboxylating) (EC 2.3.1.0), encoded by REQ_RS13955 and REQ_RS20030 and REQ_RS14195.
- NADPH + H+ + 10-methyl-3-oxo-dodecanoyl-ACP <-> NADP + 10-methyl-3-hydroxy-dodecanoyl-ACP in the cytosol. 10-methyl-3-oxo-dodecanoyl-ACP:NADP+ oxidoreductase (EC 1.1.1.0), encoded by REQ_RS00550 and REQ_RS22080 and REQ_RS10960 and REQ_RS03230 and REQ_RS21565 and REQ_RS13425 and REQ_RS01125 and REQ_RS12600 and REQ_RS03280 and REQ_RS20080 and REQ_RS11020 and REQ_RS21715 and REQ_RS22905 and REQ_RS01490 and REQ_RS02090 and REQ_RS12970 and REQ_RS03440 and REQ_RS04400 and REQ_RS21960 and REQ_RS03220 and REQ_RS10360 and REQ_RS21545 and REQ_RS19475 and REQ_RS14800 and REQ_RS21775 and REQ_RS00430 and REQ_RS02745 and REQ_RS22865 and REQ_RS21870 and REQ_RS01700 and REQ_RS12500 and REQ_RS17775 and REQ_RS07490 and REQ_RS21105 and REQ_RS07530 and REQ_RS21710 and REQ_RS21360 and REQ_RS21485 and REQ_RS03395 and REQ_RS18325 and REQ_RS19685 and REQ_RS04360 and REQ_RS06715.
- 10-methyl-3-hydroxy-dodecanoyl-ACP -> H2O + 10-methyl-trans-dodec-2-enoyl-ACP in the cytosol. 10-methyl-3-hydroxy-dodecanoyl-ACP hydro-lyase (EC 4.2.1.0), no gene assigned.
- NADH + H+ + 10-methyl-trans-dodec-2-enoyl-ACP -> NAD + 10-methyl-dodecanoyl-ACP in the cytosol. 10-methyl-trans-dodec-2-enoyl-ACP:NAD+ oxidoreductase (A-specific) (EC 1.3.1.0), encoded by REQ_RS11025.
- Malonyl-acyl-carrierprotein- + 10-methyl-dodecanoyl-ACP -> CO2 + ACP + 12-methyl-3-oxo-tetra-decanoyl-ACP in the cytosol. 10-methyl-dodecanoyl-ACP:malonyl-[acyl-carrier-protein] C-acyltransferase (decarboxylating) (EC 2.3.1.0), encoded by REQ_RS13955 and REQ_RS20030 and REQ_RS14195.